Lactobacillus mali strain ATCC 27304 (Tjmoutinho/Lactobacillus): Valine, leucine and isoleucine biosynthesis
Organism: Liquorilactobacillus mali
6 reactions and 4 genes.
The model file names no subsystems; reactions are grouped by the subsystem or pathway that their identifiers have in BiGG, VMH, KEGG or MetaCyc, so a group may be only a fragment of its pathway.

1. acetyl-CoA:3-methyl-2-oxobutanoate C-acetyltransferase (thioester-hydrolysing, carboxymethyl-forming), EC 2.3.3.13, 4.1.3.12
   H2O + Acetyl-CoA + 3-Methyl-2-oxobutanoate => CoA + H+ + 2-Isopropylmalate  (cytosol)
   Genes: 1618_._3_._peg_._1913

2. 2-Isopropylmalate hydro-lyase, EC 4.2.1.33
   2-Isopropylmalate <=> H2O + 2-Isopropylmaleate  (cytosol)
   Genes: 1618_._3_._peg_._386 or 1618_._3_._peg_._387 or (1618_._3_._peg_._386 and 1618_._3_._peg_._387)

3. 3-Isopropylmalate hydro-lyase, EC 4.2.1.33
   3-Isopropylmalate <=> H2O + 2-Isopropylmaleate  (cytosol)
   Genes: 1618_._3_._peg_._386 or 1618_._3_._peg_._387 or (1618_._3_._peg_._386 and 1618_._3_._peg_._387)

4. 3-Isopropylmalate:NAD+ oxidoreductase, EC 1.1.1.85
   NAD + 3-Isopropylmalate <=> NADH + H+ + 2-isopropyl-3-oxosuccinate  (cytosol)
   Genes: 1618_._3_._peg_._388 or 1618_._3_._peg_._388

5. 2-Oxo-4-methyl-3-carboxypentanoate decarboxylation
   H+ + 2-isopropyl-3-oxosuccinate => CO2 + 4MOP  (cytosol)
   Genes: 1618_._3_._peg_._388

6. (2R,3S)-3-methylmalate:NAD+ oxidoreductase, EC 1.1.1.85
   NADH + CO2 + 2-Oxobutyrate <=> NAD + D-erythro-3-Methylmalate  (cytosol)
   Genes: 1618_._3_._peg_._388

Genes: 1618_._3_._peg_._1913, 1618_._3_._peg_._386, 1618_._3_._peg_._387, 1618_._3_._peg_._388